Lactobacillus kimchiensis strain DSM 24716 (Tjmoutinho/Lactobacillus): Lysine biosynthesis
Organism: Companilactobacillus kimchiensis
7 reactions and 4 genes.
The model file names no subsystems; reactions are grouped by the subsystem or pathway that their identifiers have in BiGG, VMH, KEGG or MetaCyc, so a group may be only a fragment of its pathway.

reaction | equation | compartment | EC | gene rule | PMID
rxn01972_c: N6-Acetyl-LL-2,6-diaminoheptanedioate amidohydrolase | H2O + N-acetyl-LL-2,6-diaminopimelate <-> Acetate + LL-2,6-Diaminopimelate | cytosol | 3.5.1.47 | 993692_._3_._peg_._2341 | -
rxn01974_c: LL-2,6-Diaminoheptanedioate 2-epimerase | LL-2,6-Diaminopimelate <-> meso-2,6-Diaminopimelate | cytosol | 5.1.1.7 | 993692_._3_._peg_._2337 | -
rxn00313_c: meso-2,6-diaminoheptanedioate carboxy-lyase (L-lysine-forming) | H+ + meso-2,6-Diaminopimelate <-> CO2 + L-Lysine | cytosol | 4.1.1.20 | 993692_._3_._peg_._2339 | -
rxn02011_c: UDP-N-acetylmuramoyl-L-alanyl-D-glutamate:(L)-meso-2,6-diaminoheptanedioate gamma-ligase (ADP-forming) | ATP + meso-2,6-Diaminopimelate + UDP-N-acetylmuramoyl-L-alanyl-D-glutamate -> ADP + Phosphate + H+ + UDP-N-acetylmuramoyl-L-alanyl-D-gamma-glutamyl-meso-2-6-diaminopimelate | cytosol | 6.3.2.13 | - | -
rxn03164_c: UDP-N-acetylmuramoyl-L-alanyl-D-glutamyl-meso-2,6-diaminoheptanedioate:D-alanyl-D-alanine ligase(ADP-forming) | ATP + Ala-Ala + UDP-N-acetylmuramoyl-L-alanyl-D-gamma-glutamyl-meso-2-6-diaminopimelate -> ADP + Phosphate + H+ + UDP-N-acetylmuramoyl-L-alanyl-D-glutamyl-6-carboxy-L-lysyl-D-alanyl- D-alanine | cytosol | 6.3.2.10, 6.3.2.15 | - | -
rxn03012_c: rxn03012 | L-2-Amino-6-oxopimelate -> H2O + H+ + tetrahydrodipicolinate | cytosol | 3.5.99.- | - | -
rxn03030_c: Acetyl-CoA:L-2,3,4,5-tetrahydrodipicolinate N2-acetyltransferase | H2O + Acetyl-CoA + tetrahydrodipicolinate <-> CoA + L-2-Acetamido-6-oxopimelate | cytosol | 2.3.1.89 | 993692_._3_._peg_._2340 | -